One subsystem of 762966.3 (emmamglass/ProbioticsAndWomensHealth), a genome-scale metabolic model of Parasutterella excrementihominis YIT 11859: 3 reactions and 3 genes.
The model file names no subsystems; reactions are grouped by the subsystem or pathway that their identifiers have in BiGG, VMH, KEGG or MetaCyc, so a group may be only a fragment of its pathway.
Gene identifiers with a prefix, such as bbay:A4V04_10335, appear to be sequence matches in KEGG and can belong to other species.

- BIOT + ATP => Biotinyl-5-AMP + PPi in the cytosol. Biotin:CoA ligase (AMP-forming) (EC 6.2.1.11, 6.3.4.10, 6.3.4.11), encoded by bbay:A4V04_10335 or wci:WS105_0555.
- Apo-[carboxylase] + Biotinyl-5-AMP <=> AMP + 2 H+ + Holo-[carboxylase] in the cytosol. Biotinyl-5'-AMP:apo-[carboxylase] ligase (AMP-forming) (EC 6.3.4.10, 6.3.4.11, 6.3.4.15), encoded by bbay:A4V04_10335 or wci:WS105_0555.
- S-Adenosyl-L-methionine + Malonyl-CoA <=> Malonyl-CoA methyl ester + S-Adenosyl-homocysteine in the cytosol. S-Adenosyl-L-Methionine:Malonyl-Coa O-Methyltransferase (EC 2.1.1.197), encoded by tci:A7K98_06405.

Genes: bbay:A4V04_10335, wci:WS105_0555, tci:A7K98_06405

Subsystem: Biotin metabolism